# Cardiolipin Biosynthesis CL(22:6(4Z,7Z,10Z,13Z,16Z,19Z)/18:1(9Z)/18:0/20:2(11Z,14Z)) (SMP0241644)

Organism: Homo sapiens
Category: Metabolite Pathway / Metabolic

## Description
Cardiolipin (CL) is an important component of the inner mitochondrial membrane where it constitutes about 20% of the total lipid composition. It is essential for the optimal function of numerous enzymes that are involved in mitochondrial energy metabolism (Wikipedia). Cardiolipin biosynthesis occurs mainly in the mitochondria, but there also exists an alternative synthesis route for CDP-diacylglycerol that takes place in the endoplasmic reticulum. This second route may supplement this pathway. All membrane-localized enzymes are coloured dark green in the image. First, dihydroxyacetone phosphate (or glycerone phosphate) from glycolysis is used by the cytosolic enzyme glycerol-3-phosphate dehydrogenase [NAD(+)] to synthesize sn-glycerol 3-phosphate. Second, the mitochondrial outer membrane enzyme glycerol-3-phosphate acyltransferase esterifies an acyl-group to the sn-1 position of sn-glycerol 3-phosphate to form 1-acyl-sn-glycerol 3-phosphate (lysophosphatidic acid or LPA). Third, the enzyme 1-acyl-sn-glycerol-3-phosphate acyltransferase converts LPA into phosphatidic acid (PA or 1,2-diacyl-sn-glycerol 3-phosphate) by esterifying an acyl-group to the sn-2 position of the glycerol backbone. PA is then transferred to the inner mitochondrial membrane to continue cardiolipin synthesis. Fourth, magnesium-dependent phosphatidate cytidylyltransferase catalyzes the conversion of PA into CDP-diacylglycerol. Fifth, CDP-diacylglycerol--glycerol-3-phosphate 3-phosphatidyltransferase synthesizes phosphatidylglycerophosphate (PGP). Sixth, phosphatidylglycerophosphatase and protein-tyrosine phosphatase dephosphorylates PGP to form phosphatidylglycerol (PG). Last, cardiolipin synthase catalyzes the synthesis of cardiolipin by transferring a phosphatidyl group from a second CDP-diacylglycerol to PG. It requires a divalent metal cation cofactor.

## Reactions among these elements
1. Dihydroxyacetone phosphate + NADH => Glycerol 3-phosphate + NAD; catalysed by Glycerol-3-phosphate dehydrogenase [NAD(+)], cytoplasmic (GPD1)
2. Docosahexaenoyl-CoA + Glycerol 3-phosphate => Coenzyme A + LysoPA(22:6(4Z,7Z,10Z,13Z,16Z,19Z)/0:0); catalysed by Glycerol-3-phosphate acyltransferase (GPAM)
3. LysoPA(22:6(4Z,7Z,10Z,13Z,16Z,19Z)/0:0) + Oleoyl-CoA => PA(22:6(4Z,7Z,10Z,13Z,16Z,19Z)/18:1(9Z)) + Coenzyme A; catalysed by 1-Acyl-sn-glycerol-3-phosphate acyltransferase epsilon (AGPAT5)
4. Cytidine triphosphate + PA(22:6(4Z,7Z,10Z,13Z,16Z,19Z)/18:1(9Z)) => Pyrophosphate + CDP-DG(22:6(4Z,7Z,10Z,13Z,16Z,19Z)/18:1(9Z)); catalysed by Phosphatidate cytidylyltransferase 2 (CDS2)
5. CDP-DG(22:6(4Z,7Z,10Z,13Z,16Z,19Z)/18:1(9Z)) + Glycerol 3-phosphate => PGP(22:6(4Z,7Z,10Z,13Z,16Z,19Z)/18:1(9Z)) + Cytidine monophosphate; catalysed by CDP-diacylglycerol--glycerol-3-phosphate 3-phosphatidyltransferase, mitochondrial (PGS1)

## Proteins
Glycerol-3-phosphate dehydrogenase [NAD(+)], cytoplasmic (GPD1, P21695); 1-Acyl-sn-glycerol-3-phosphate acyltransferase epsilon (AGPAT5, Q9NUQ2); Phosphatidate cytidylyltransferase 2 (CDS2, O95674); CDP-diacylglycerol--glycerol-3-phosphate 3-phosphatidyltransferase, mitochondrial (PGS1, Q32NB8); Phosphatidylglycerophosphatase and protein-tyrosine phosphatase 1 (PTPMT1, Q8WUK0); Cardiolipin synthase (CRLS1, Q9UJA2); Glycerol-3-phosphate acyltransferase

## Genes in the diagram
GPAM

## Metabolites
CDP-DG(22:6(4Z,7Z,10Z,13Z,16Z,19Z)/18:1(9Z)); Coenzyme A; Cytidine monophosphate; Cytidine triphosphate; Dihydroxyacetone phosphate; Docosahexaenoyl-CoA; Glycerol 3-phosphate; Hydrogen Ion; LysoPA(22:6(4Z,7Z,10Z,13Z,16Z,19Z)/0:0); NAD; NADH; Oleoyl-CoA; PA(22:6(4Z,7Z,10Z,13Z,16Z,19Z)/18:1(9Z)); PG(16:0/16:0); PGP(22:6(4Z,7Z,10Z,13Z,16Z,19Z)/18:1(9Z)); Phosphate; Pyrophosphate; Water

## References
PMID 16678169, PMID 21173190, PMID 22409430, PMID 16460752, PMID 24549054, PMID 7772607, PMID 14702039, PMID 17974005